One subsystem of new_model_v2 (LewisLabUCSD/celegans_reconciliation), a genome-scale metabolic model of an organism or community that the file does not name: 15 reactions and 29 genes.

1. Pyruvate:carbon-dioxide ligase (ADP-forming)
   Pyruvate + ATP + Bicarbonate → H+ + ADP + Phosphate + Oxaloacetate  (mitochondrion)
   Genes: D2023.2

2. acetyl-CoA:oxaloacetate C-acetyltransferase (thioester-hydrolysing)
   Acetyl-CoA + H2O + Oxaloacetate → CoA + H+ + Citrate  (mitochondrion)
   Genes: T20G5.2

3. isocitrate hydro-lyase (cis-aconitate-forming)
   Citrate ⇌ Isocitrate  (mitochondrion)
   Genes: F54H12.1

4. Isocitrate:NADP+ oxidoreductase
   Isocitrate + NADP+ → CO2 + 2-Oxoglutarate + NADPH  (mitochondrion)
   Genes: F59B8.2 or C34F6.8

5. 2-oxoglutarate dehydrogenase
   CoA + NAD+ + 2-Oxoglutarate → CO2 + NADH + Succinyl-CoA  (mitochondrion)
   Genes: (oZK829.4 and ZK836.2) and W02F12.5 and LLC1.3

6. Succinate:CoA ligase (GDP-forming)
   CoA + GTP + Succinate ⇌ Phosphate + Succinyl-CoA + GDP  (mitochondrion)
   Genes: (C05G5.4 or F23H11.3) and C50F7.4

7. Succinate:CoA ligase (ADP-forming)
   CoA + ATP + Succinate ⇌ ADP + Phosphate + Succinyl-CoA  (mitochondrion)
   Genes: (C05G5.4 or F23H11.3) and F47B10.1

8. Isocitrate:NAD+ oxidoreductase (decarboxylating)
   NAD+ + Isocitrate → CO2 + NADH + 2-Oxoglutarate  (mitochondrion)
   Genes: F43G9.1 or C37E2.1 or F35G12.2 or C30F12.7

9. (S)-malate:NAD+ oxidoreductase
   NAD+ + L-Malate ⇌ NADH + H+ + Oxaloacetate  (mitochondrion)
   Genes: F46E10.10 or F20H11.3

10. acetyl-CoA:oxaloacetate C-acetyltransferase [(pro-S)-carboxymethyl-forming, ADP-phosphorylating]
   ATP + CoA + Citrate → ADP + Phosphate + Oxaloacetate + Acetyl-CoA  (cytosol)
   Genes: B0365.1 or D1005.1

11. citrate hydro-lyase (cis-aconitate-forming)
   Citrate ⇌ Isocitrate  (cytosol)
   Genes: ZK455.1

12. Isocitrate:NADP+ oxidoreductase
   NADP+ + Isocitrate → CO2 + NADPH + 2-Oxoglutarate  (cytosol)
   Genes: F59B8.2

13. (S)-malate hydro-lyase (fumarate-forming)
   L-Malate ⇌ H2O + Fumarate  (mitochondrion)
   Genes: H14A12.2

14. fumarate reductase
   Fumarate + Rhodoquinonol-9 → Succinate + Rhodoquinone-9  (mitochondrion)
   Genes: F48E8.3

15. Succinate:ubiquinone oxidoreductase
   Succinate + Ubiquinone → Ubiquinol + Fumarate  (mitochondrion)
   Genes: ((C03G5.1 or C34B2.7) and F42A8.2) and T07C4.7 and F33A8.5

Subsystem: Citrate cycle (TCA cycle)